Pyrimidine metabolism in Desulfomicrobium orale DSM 12838
Subsystem of EMBL GEMs Desulfomicrobium orale DSM 12838, a genome-scale metabolic model of Desulfomicrobium orale DSM 12838. It holds 6 reactions and 4 genes.
The model file names no subsystems; reactions are grouped by the subsystem or pathway that their identifiers have in BiGG, VMH, KEGG or MetaCyc, so a group may be only a fragment of its pathway.

- DCMP + H+ + H2O ⇌ DUMP + Ammonium in the cytosol. DCMP deaminase (EC 3.5.4.12), encoded by WP_066604878.1.
- CTP + H+ + H2O → Ammonium + UTP in the cytosol. DCTP deaminase (EC 3.5.4.13), encoded by WP_066603156.1.
- H2O + UTP → H+ + Phosphate + UDP in the cytosol. Nucleoside-triphosphatase (UTP) (EC 3.6.1.5), encoded by WP_083518042.1.
- Cytidine + ITP → CMP + H+ + IDP in the cytosol. ITP:cytidine 5'-phosphotransferase (EC 2.7.1.48), no gene assigned.
- H+ + IDP + Phosphoenolpyruvate → ITP + Pyruvate in the cytosol. Pyruvate kinase(5) (EC 2.7.1.40), encoded by WP_066604371.1.
- ITP + Uridine → H+ + IDP + UMP in the cytosol. Uridine kinase (ITP:Uridine) (EC 2.7.1.48), no gene assigned.

Genes: WP_066604878.1, WP_066603156.1, WP_083518042.1, WP_066604371.1